Path2Models BMID000000141442: Aflatoxin biosynthesis
Organism: Mycobacterium vanbaalenii (strain DSM 7251 / PYR-1)
1 reaction and 3 genes.
The model assigns no subsystems; reactions are grouped by the KEGG pathway of their KEGG reaction, so a group may be only a fragment of its pathway. Arrows are two-way because the pipeline did not curate directions.

- H(+) + malonyl-CoA(5-) + ADP + phosphate <=> acetyl-CoA(4-) + ATP + bicarbonate in the intracellular. Acetyl-CoA:carbon-dioxide ligase (ADP-forming) (EC 6.4.1.2), encoded by Mvan_4993 or Mvan_1664 or Mvan_4090.

Genes: Mvan_4993, Mvan_1664, Mvan_4090